Drug metabolism - other enzymes in an organism or community that the file does not name
Subsystem of BPE_RA5 (Devlin-Moyer/macaw), a genome-scale metabolic model of an organism or community that the file does not name. It holds 5 reactions and 3 genes.

reaction | equation | compartment | EC | gene rule | PMID
S-adenosyl-L-methionine:6-mercaptopurin S-methyltransferase | S-Adenosyl-L-methionine + 6-Mercaptopurine => S-Adenosyl-L-homocysteine + 6-Methylmercaptopurine | system | 2.1.1.67 | BP0873 | -
S-adenosyl-L-methionine:6-thioinosine 5'-monophosphate S-methyltransferase | S-Adenosyl-L-methionine + 6-Thioinosine-5'-monophosphate => S-Adenosyl-L-homocysteine + 6-Methylthiopurine 5'-monophosphate ribonucleotide | system | 2.1.1.67 | BP0873 | -
6-thioinosine 5'-monophosphate:NAD+ oxidoreductase | H2O + NAD+ + 6-Thioinosine-5'-monophosphate => NADH + H+ + 6-Thioxanthine 5'-monophosphate | system | 1.1.1.205 | BP2625 | -
6-thioxanthine 5'-monophosphate:L-glutamine amido-ligase (AMP-forming) | H2O + ATP + L-Glutamine + 6-Thioxanthine 5'-monophosphate => Diphosphate + AMP + L-Glutamate + 6-Thioguanosine monophosphate | system | 6.3.5.2 | BP2624 | -
S-adenosyl-L-methionine:6-thioguanosine monophosphate S-methyltransferase | S-Adenosyl-L-methionine + 6-Thioguanosine monophosphate => S-Adenosyl-L-homocysteine + 6-Methylthioguanosine monophosphate | system | 2.1.1.67 | BP0873 | -

Genes: BP0873, BP2625, BP2624